One subsystem of Results_151012_glucose_0.25_iMM904_NADcorrected_1127_FTHFLm_g_m_n_c (tlawrence3/Tasmanian-Devil), a genome-scale metabolic model of Saccharomyces cerevisiae S288C: 4 reactions and 4 genes.
The model file names no subsystems; reactions are grouped by the subsystem or pathway that their identifiers have in BiGG, VMH, KEGG or MetaCyc, so a group may be only a fragment of its pathway.

reaction | equation | compartment | EC | gene rule | PMID
Diacylglycerol cholinephosphotransferase  yeast specific | 1 2 Diacylglycerol yeast specific + CDPcholine -> CMP + Phosphatidylcholine yeast specific | cytosol | - | CPT1 [YNL130C] or EPT1 [YHR123W] | -
CDP Diacylglycerol synthetase  yeast specific | CMP + Phosphatidate yeast specific <-> CDPdiacylglycerol yeast specific | cytosol | - | CDS1 [YBR029C] | -
Phosphatidylinositol synthase  yeast specific | CDPdiacylglycerol yeast specific + myo_Inositol -> CMP + phosphatidyl 1D myo inositol yeast specific | cytosol | - | PIS1 [YPR113W] | -
Phosphatidate kinase  yeast specific | Phosphatidate yeast specific -> diacylglycerol pyrophosphate yeast specific | cytosol | - | - | -

Genes: CPT1, EPT1, CDS1, PIS1

Subsystem: Phospholipid Biosynthesis